Carotenoid biosynthesis in Saprospira grandis (strain Lewin)
Subsystem of Path2Models BMID000000140803, a genome-scale metabolic model of Saprospira grandis (strain Lewin). It holds 14 reactions and 2 genes.
The model assigns no subsystems; reactions are grouped by the KEGG pathway of their KEGG reaction, so a group may be only a fragment of its pathway. Arrows are two-way because the pipeline did not curate directions.

1. alpha-cryptoxanthin,NADH:oxygen 3-oxidoreductase (MNXR60535_i), EC 1.14.13.129
   H2O + lutein + NAD(+) ⇌ H(+) + NADH(2-) + alpha-cryptoxanthin + dioxygen  (intracellular)
   Genes: SGRA_1065

2. echinenone,NADH:oxygen 3'-oxidoreductase (MNXR60438_i), EC 1.14.13.129
   H2O + 3'-hydroxyechinenone + NAD(+) ⇌ H(+) + NADH(2-) + echinenone + dioxygen  (intracellular)
   Genes: SGRA_1065

3. echinenone,NADH:oxygen 3-oxidoreductase (MNXR17398_i), EC 1.14.13.129
   H2O + 3-hydroxyechinenone + NAD(+) ⇌ H(+) + NADH(2-) + echinenone + dioxygen  (intracellular)
   Genes: SGRA_1065

4. canthaxanthin,NADH:oxygen 3-oxidoreductase (MNXR17404_i), EC 1.14.13.129
   H2O + adonirubin + NAD(+) ⇌ H(+) + NADH(2-) + canthaxanthin + dioxygen  (intracellular)
   Genes: SGRA_1065

5. phoenicoxanthin,NADH:oxygen 3'-oxidoreductase (MNXR17408_i), EC 1.14.13.129
   H2O + astaxanthin + NAD(+) ⇌ H(+) + NADH(2-) + adonirubin + dioxygen  (intracellular)
   Genes: SGRA_1065

6. 3'-hydroxyechinenone,NADH:oxygen 3-oxidoreductase (MNXR60441_i), EC 1.14.13.129
   H2O + adonixanthin + NAD(+) ⇌ H(+) + NADH(2-) + 3'-hydroxyechinenone + dioxygen  (intracellular)
   Genes: SGRA_1065

7. 3-hydroxyechinenone,NADH:oxygen 3'-oxidoreductase (MNXR17406_i), EC 1.14.13.129
   H2O + adonixanthin + NAD(+) ⇌ H(+) + NADH(2-) + dioxygen + 3-hydroxyechinenone  (intracellular)
   Genes: SGRA_1065

8. beta-cryptoxanthin,NADH:oxygen 3'-oxidoreductase (MNXR9392_i), EC 1.14.13.129
   H2O + zeaxanthin + NAD(+) ⇌ H(+) + NADH(2-) + beta-cryptoxanthin + dioxygen  (intracellular)
   Genes: SGRA_1065

9. beta-carotene,NADH:oxygen 3-oxidoreductase (MNXR9391_i), EC 1.14.13.129
   beta-cryptoxanthin + H2O + NAD(+) ⇌ H(+) + NADH(2-) + dioxygen + all-trans-beta-carotene  (intracellular)
   Genes: SGRA_1065

10. alpha-carotene,NADH:oxygen 3-oxidoreductase (MNXR60434_i), EC 1.14.13.129
   H2O + NAD(+) + zeinoxanthin ⇌ H(+) + NADH(2-) + alpha-carotene + dioxygen  (intracellular)
   Genes: SGRA_1065

11. Neurosporene, hydrogen-donor:oxygen oxidoreductase (MNXR59719_i), EC 1.3.5.6, 1.3.99.26, 1.3.99.30, 1.3.99.31
   2 H2O + lycopene + an oxidized electron acceptor ⇌ AH2 + dioxygen + neurosporene  (intracellular)
   Genes: SGRA_2915

12. 15-cis-phytoene:acceptor oxidoreductase (MNXR61213_i), EC 1.3.99.-, 1.3.99.28, 1.3.99.29, 1.3.99.30, 1.3.99.31
   15-cis-phytoene + an oxidized electron acceptor ⇌ all-trans-phytofluene + AH2  (intracellular)
   Genes: SGRA_2915

13. 15-cis-phytoene:acceptor oxidoreductase (MNXR59715_i), EC 1.3.5.5, 1.3.99.-, 1.3.99.28, 1.3.99.29, 1.3.99.30, 1.3.99.31
   all-trans-zeta-carotene + AH2 ⇌ all-trans-phytofluene + an oxidized electron acceptor  (intracellular)
   Genes: SGRA_2915

14. zeta-Carotene, hydrogen-donor:oxygen oxidoreductase (MNXR59717_i), EC 1.3.5.6, 1.3.99.26, 1.3.99.28, 1.3.99.30, 1.3.99.31
   2 H2O + an oxidized electron acceptor + neurosporene ⇌ all-trans-zeta-carotene + AH2 + dioxygen  (intracellular)
   Genes: SGRA_2915